One subsystem of Generated by homology with MetaCyc database (JunGeng/Microbiota-D3), a genome-scale metabolic model of Bacteroides uniformis ATCC 8492: 5 reactions and 7 genes.

reaction | equation | compartment | EC | gene rule | PMID
4-hydroxy-tetrahydrodipicolinate synthase | L-aspartate 4-semialdehyde + pyruvate → (2S,4S)-4-hydroxy-2,3,4,5-tetrahydrodipicolinate + H+ + H2O | system | 4.3.3.7 | dapA | 20503968
diaminopimelate epimerase | L,L-diaminopimelate ⇌ meso-diaminopimelate | system | 5.1.1.7 | dapF | -
diaminopimelate decarboxylase | meso-diaminopimelate + H+ → CO2 + L-lysine | system | 4.1.1.20 | lysA | -
aspartate kinase;aspartokinase | ATP + L-aspartate → ADP + L-aspartyl-4-phosphate | system | 2.7.2.4 | thrA or QWU49_RS16960 or QWU49_RS01990 | -
aspartate semialdehyde dehydrogenase;aspartate-beta-semialdehyde dehydrogenase;aspartate-semialdehyde dehydrogenase | L-aspartate 4-semialdehyde + NADP+ + phosphate ⇌ L-aspartyl-4-phosphate + NADPH + H+ | system | 1.2.1.11 | QWU49_RS02585 | -

Subsystem: L-lysine biosynthesis II